Reactions with no subsystem in Clostridium sp. CAG:302
Subsystem of 1262793.0 (lanl/friendlyNets), a genome-scale metabolic model of Clostridium sp. CAG:302. It holds 132 reactions and 110 genes.

1. DNA replication
   => DNA replication  (cytosol)
   Genes: (CDB91767.1 and CDB92259.1 and CDB92365.1 and CDB92687.1 and CDB92685.1 and CDB91351.1 and CDB92268.1 and CDB91892.1 and CDB92269.1 and CDB91350.1 and CDB92262.1 and CDB91648.1 and CDB92279.1 and CDB92274.1) or CDB92572.1 or CDB92227.1

2. biomass
   0.00719528 Siroheme + 0.00719528 Calomide + 0.00719528 Mn2+ + 0.00719528 FAD + 0.0544956 L-Tryptophan + 0.00309563 glycerol teichoic acid (n=45), linked, unsubstituted + 0.0251172 Phosphatidylglycerol dioctadecanoyl + 0.00719528 Sulfate + 0.00309563 Stearoyllipoteichoic acid (n=24), linked, glucose substituted + 0.0251172 phosphatidylethanolamine dioctadecanoyl + 0.00719528 Fe2+ + 0.00719528 Heme + 0.00719528 Putrescine + 0.0251172 Stearoylcardiolipin (B. subtilis) + 0.00719528 ACP + 0.00719528 Spermidine + 0.00719528 TPP + 0.00309563 glycerol teichoic acid (n=45), linked, D-ala substituted + 0.00309563 tcam + 0.00719528 FMN + 0.00719528 Ca2+ + 0.00719528 K+ + 0.00719528 GSH + 0.00719528 Zn2+ + 0.00719528 Menaquinone 8 + 0.307716 L-Valine + 0.00309563 Stearoyllipoteichoic acid (n=24), linked, D-alanine substituted + 0.00719528 Cl- + 0.00719528 Riboflavin + 0.270429 L-Isoleucine + 0.00719528 5-Methyltetrahydrofolate + 0.323695 L-Lysine + 0.00309563 glycerol teichoic acid (n=45), linked, glucose substituted + 0.00719528 Ubiquinone-8 + 0.00719528 Co2+ + 0.00719528 Pyridoxal phosphate + 0.00719528 2-Demethylmenaquinone 8 + 0.0116907 dGTP + 0.00719528 S-Adenosyl-L-methionine + 0.409331 Glycine + 0.176189 L-Phenylalanine + RNA transcription + Protein biosynthesis + 0.161028 L-Proline + 0.00719528 Tetrahydrofolate + 0.0151845 TTP + 0.0424026 GTP + 0.11104 L-Tyrosine + 0.186842 L-Threonine + 0.00309563 Stearoyllipoteichoic acid (n=24), linked, unsubstituted + 0.267561 L-Alanine + 0.0261242 CTP + 0.261005 L-Glutamine + 41.2914 ATP + 0.00719528 NADP + 0.056954 L-Cysteine + 0.00719528 BIOT + 0.193398 L-Arginine + 0.34746 L-Leucine + 0.00719528 UDP-N-acetylglucosamine + 0.00719528 CoA + 0.00309563 Stearoyllipoteichoic acid (n=24), linked, N-acetyl-D-glucosamine + 0.148326 L-Aspartate + 0.00719528 Mg + 0.00309563 Bactoprenyl diphosphate + 0.00719528 NAD + DNA replication + 0.261005 L-Glutamate + 0.00309563 Peptidoglycan polymer (n subunits) + 0.0151845 dATP + 0.216753 L-Serine + 0.148326 L-Asparagine + 41.257 H+ + 0.0819482 L-Histidine + 0.113498 L-Methionine + 0.0116907 dCTP + 0.0282247 UTP + 0.00719528 fe3 + 0.00719528 10-Formyltetrahydrofolate + 0.00719528 Cu2+ => 0.00719528 Cobinamide + 0.00719528 apo-ACP + 0.00719528 Dimethylbenzimidazole + Biomass + 41.2498 Phosphate + 41.257 ADP + 0.0123825 Peptidoglycan polymer (n-1 subunits) + 45.354 H2O + 0.184897 PPi  (cytosol)

3. Peptidoglycan subunit synthesis
   Peptidoglycan polymer (n-1 subunits) + Undecaprenyl-diphospho-N-acetylmuramoyl--N-acetylglucosamine-L-ala-D-glu-meso-2-6-diaminopimeloyl-D-ala-D-ala <=> Bactoprenyl diphosphate + Peptidoglycan polymer (n subunits)  (cytosol)
   Genes: CDB91975.1 or CDB92400.1

4. Teichoic acid (glucose substituted) export, EC 3.6.3.40
   Prenol-45n teichoic acid-glucose substituted + Peptidoglycan polymer (n-1 subunits) => H+ + Undecaprenylphosphate + glycerol teichoic acid (n=45), linked, glucose substituted  (cytosol)

5. Teichoic acid (unsubstituted) export, EC 3.6.3.40
   Prenol-45n teichoic acid + Peptidoglycan polymer (n-1 subunits) => H+ + Undecaprenylphosphate + glycerol teichoic acid (n=45), linked, unsubstituted  (cytosol)

6. Teichoic acid (D-alanine substituted) export, EC 3.6.3.40
   Prenol-45n teichoic acid-alanine substituted + Peptidoglycan polymer (n-1 subunits) => H+ + Undecaprenylphosphate + glycerol teichoic acid (n=45), linked, D-ala substituted  (cytosol)

7. aminopeptidase, EC 3.4.13.18
   gly-asp-L + H2O <=> Glycine + L-Aspartate  (cytosol)
   Genes: CDB92031.1

8. Gly-Phe aminopeptidase, EC 3.4.11.2
   Gly-Phe + H2O <=> L-Phenylalanine + Glycine  (cytosol)
   Genes: CDB92031.1

9. aminopeptidase, EC 3.4.13.18
   H2O + L-alanylglycine <=> L-Alanine + Glycine  (cytosol)
   Genes: CDB92031.1

10. Gly-Try aminopeptidase, EC 3.4.11.2
   Gly-Tyr + H2O <=> L-Tyrosine + Glycine  (cytosol)
   Genes: CDB92031.1

11. aminopeptidase, EC 3.4.13.18
   Gly-Gln + H2O <=> Glycine + L-Glutamine  (cytosol)
   Genes: CDB92031.1

12. Gly-Cys aminopeptidase, EC 3.4.11.2
   Gly-Cys + H2O <=> L-Cysteine + Glycine  (cytosol)
   Genes: CDB92031.1

13. methionyl aminopeptidase
   gly-glu-L + H2O <=> L-Glutamate + Glycine  (cytosol)
   Genes: CDB92031.1

14. methionyl aminopeptidase
   H2O + ala-L-glu-L <=> L-Glutamate + L-Alanine  (cytosol)
   Genes: CDB92031.1

15. methionyl aminopeptidase
   H2O + ala-L-Thr-L <=> L-Threonine + L-Alanine  (cytosol)
   Genes: CDB92031.1

16. aminopeptidase, EC 3.4.13.18
   Ala-Gln + H2O <=> L-Alanine + L-Glutamine  (cytosol)
   Genes: CDB92031.1

17. aminopeptidase, EC 3.4.13.18
   H2O + ala-L-asp-L <=> L-Alanine + L-Aspartate  (cytosol)
   Genes: CDB92031.1

18. aminopeptidase, EC 3.4.13.18
   Ala-His + H2O <=> L-Histidine + L-Alanine  (cytosol)
   Genes: CDB92031.1

19. methionyl aminopeptidase
   met-L-ala-L + H2O + H+ <=> L-Alanine + L-Methionine  (cytosol)
   Genes: CDB92031.1

20. UDP-N-acetylmuramate-alanine ligase
   ATP + L-Alanine + UDP-MurNAc => H2O + ADP + Phosphate + UDP-N-acetylmuramoyl-L-alanine  (cytosol)

21. aminopeptidase, EC 3.4.13.18
   H2O + Gly-Met <=> Glycine + L-Methionine  (cytosol)
   Genes: CDB92031.1

22. Gly-Leu aminopeptidase, EC 3.4.11.2
   Gly-Leu + H2O <=> Glycine + L-Leucine  (cytosol)
   Genes: CDB92031.1

23. methionyl aminopeptidase
   H2O + gly-asn-L <=> Glycine + L-Asparagine  (cytosol)
   Genes: CDB92031.1

24. diacylglycerol kinase (n-C14:1), EC 2.7.1.107
   1,2-Diacyl-sn-glycerol ditetradec-7-enoyl + ATP => 1,2-ditetradec-7-enoyl-sn-glycerol 3-phosphate + ADP  (cytosol)
   Genes: CDB92133.1

25. CDP-diacylglycerol synthetase (n-C14:1), EC 2.7.7.41
   CTP + 1,2-ditetradec-7-enoyl-sn-glycerol 3-phosphate => CDP-1,2-ditetradec-7-enoylglycerol + PPi + H+  (cytosol)
   Genes: CDB91748.1

26. Phosphatidylglycerol synthase (n-C14:1), EC 2.7.8.5
   Glycerol-3-phosphate + CDP-1,2-ditetradec-7-enoylglycerol <=> Phosphatidylglycerophosphate ditetradec-7-enoyl + CMP  (cytosol)
   Genes: CDB91262.1

27. anteisoheptadecanoyl-Diacylglycerol kinase, EC 2.7.1.107
   1,2-Dianteisoheptadecanoyl-sn-glycerol + ATP <=> 1,2-dianteisoheptadecanoyl-sn-glycerol 3-phosphate + ADP  (cytosol)
   Genes: CDB92133.1

28. anteisoheptadecanoyl-phosphatidate cytidylyltransferase, EC 2.7.7.41
   CTP + 1,2-dianteisoheptadecanoyl-sn-glycerol 3-phosphate => CDP-1,2-dianteisoheptadecanoylglycerol + PPi + H+  (cytosol)
   Genes: CDB91748.1

29. anteisoheptadecanoyl-CDPdiacylglycerol:sn-glycerol-3-phosphate 3-phosphatidyltransferase, EC 2.7.8.5
   Glycerol-3-phosphate + CDP-1,2-dianteisoheptadecanoylglycerol <=> Dianteisoheptadecanoylphosphatidylglycerophosphate + CMP  (cytosol)
   Genes: CDB91262.1

30. Glycerophosphodiester phosphodiesterase (Glycerophosphoglycerol), EC 3.1.4.46
   Glycerophosphoglycerol + H2O => Glycerol + H+ + Glycerol-3-phosphate  (cytosol)
   Genes: CDB91497.1

31. isopentadecanoyl-CDPdiacylglycerol:sn-glycerol-3-phosphate 3-phosphatidyltransferase, EC 2.7.8.5
   Glycerol-3-phosphate + CDP-1,2-diisopentadecanoylglycerol <=> Diisopentadecanoylphosphatidylglycerophosphate + CMP  (cytosol)
   Genes: CDB91262.1

32. anteisopentadecanoyl-CDPdiacylglycerol:sn-glycerol-3-phosphate 3-phosphatidyltransferase, EC 2.7.8.5
   CDP-1,2-dianteisopentadecanoylglycerol + Glycerol-3-phosphate <=> Dianteisopentadecanoylphosphatidylglycerophosphate + CMP  (cytosol)
   Genes: CDB91262.1

33. Phosphatidylglycerol synthase (n-C16:0), EC 2.7.8.5
   CDP-1,2-dihexadecanoylglycerol + Glycerol-3-phosphate <=> Phosphatidylglycerophosphate dihexadecanoyl + CMP  (cytosol)
   Genes: CDB91262.1

34. Phosphatidylglycerol synthase (n-C18:1), EC 2.7.8.5
   CDP-1,2-dioctadec-11-enoylglycerol + Glycerol-3-phosphate <=> Phosphatidylglycerophosphate dioctadec-11-enoyl + CMP  (cytosol)
   Genes: CDB91262.1

35. isohexadecanoyl-CDPdiacylglycerol:sn-glycerol-3-phosphate 3-phosphatidyltransferase, EC 2.7.8.5
   Glycerol-3-phosphate + CDP-1,2-diisohexadecanoylglycerol <=> Diisohexadecanoylphosphatidylglycerophosphate + CMP  (cytosol)
   Genes: CDB91262.1

36. Phosphatidylglycerol synthase (n-C18:0), EC 2.7.8.5
   Glycerol-3-phosphate + CDP-1,2-dioctadecanoylglycerol <=> Phosphatidylglycerophosphate dioctadecanoyl + CMP  (cytosol)
   Genes: CDB91262.1

37. phosphatidylglycerol phosphate phosphatase (n-C18:0), EC 3.1.3.27
   H2O + Phosphatidylglycerophosphate dioctadecanoyl => Phosphate + H+ + Phosphatidylglycerol dioctadecanoyl  (cytosol)

38. stearoyl-cardiolipin synthase
   2 Phosphatidylglycerol dioctadecanoyl => Glycerol + Stearoylcardiolipin (B. subtilis)  (cytosol)

39. cardiolipin synthase (periplasmic, n-C18:0)
   Glycerol + cardiolipin tetraoctadecanoyl => 2 Phosphatidylglycerol dioctadecanoyl  (cytosol)

40. cardiolipin hydrolase (periplasm, n-C18:0)
   1,2-dioctadecanoyl-sn-glycerol 3-phosphate + Phosphatidylglycerol dioctadecanoyl => cardiolipin tetraoctadecanoyl + H2O  (cytosol)

41. Glycerophosphodiester phosphodiesterase (Glycerophosphoserine), EC 3.1.4.46
   Glycerophosphoserine + H2O <=> L-Serine + H+ + Glycerol-3-phosphate  (cytosol)
   Genes: CDB91497.1

42. Phosphatidylserine syntase (n-C18:0), EC 2.7.8.8
   L-Serine + CDP-1,2-dioctadecanoylglycerol => CMP + 2 H+ + phosphatidylserine dioctadecanoyl  (cytosol)

43. Phosphatidylserine decarboxylase (n-C18:0), EC 4.1.1.65
   phosphatidylserine dioctadecanoyl + 2 H+ => CO2 + phosphatidylethanolamine dioctadecanoyl  (cytosol)

44. Phosphatidylglycerol synthase (n-C14:0), EC 2.7.8.5
   CDP-1,2-ditetradecanoylglycerol + Glycerol-3-phosphate <=> Phosphatidylglycerophosphate ditetradecanoyl + CMP  (cytosol)
   Genes: CDB91262.1

45. isoheptadecanoyl-CDPdiacylglycerol:sn-glycerol-3-phosphate 3-phosphatidyltransferase, EC 2.7.8.5
   CDP-1,2-diisoheptadecanoylglycerol + Glycerol-3-phosphate <=> Diisoheptadecanoylphosphatidylglycerophosphate + CMP  (cytosol)
   Genes: CDB91262.1

46. isotetradecanoyl-CDPdiacylglycerol:sn-glycerol-3-phosphate 3-phosphatidyltransferase, EC 2.7.8.5
   Glycerol-3-phosphate + CDP-1,2-diisotetradecanoylglycerol <=> Diisotetradecanoylphosphatidylglycerophosphate + CMP  (cytosol)
   Genes: CDB91262.1

47. Phosphatidylglycerol synthase (n-C12:0), EC 2.7.8.5
   Glycerol-3-phosphate + CDP-1,2-didodecanoylglycerol <=> Phosphatidylglycerophosphate didodecanoyl + CMP  (cytosol)
   Genes: CDB91262.1

48. Phosphatidylglycerol synthase (n-C16:1), EC 2.7.8.5
   Glycerol-3-phosphate + CDP-1,2-dihexadec-9-enoylglycerol <=> Phosphatidylglycerophosphate dihexadec-9-enoyl + CMP  (cytosol)
   Genes: CDB91262.1

49. methionyl aminopeptidase
   gly-pro-L + H2O => L-Proline + Glycine  (cytosol)
   Genes: CDB92031.1

50. pyruvate ferredoxin oxidoreductase, EC 1.2.7.1
   CO2 + Reducedferredoxin + Acetyl-CoA + H+ <=> Pyruvate + Oxidizedferredoxin + CoA  (cytosol)
   Genes: CDB91249.1

51. pyruvate carboxylase
   H2O + ATP + CO2 + Pyruvate => ADP + Phosphate + Oxaloacetate + 2 H+  (cytosol)

52. isopentadecanoyl-Diacylglycerol kinase, EC 2.7.1.107
   1,2-Diisopentadecanoyl-sn-glycerol + ATP <=> 1,2-diisopentadecanoyl-sn-glycerol 3-phosphate + ADP  (cytosol)
   Genes: CDB92133.1

53. isopentadecanoyl-phosphatidate cytidylyltransferase, EC 2.7.7.41
   CTP + 1,2-diisopentadecanoyl-sn-glycerol 3-phosphate => PPi + H+ + CDP-1,2-diisopentadecanoylglycerol  (cytosol)
   Genes: CDB91748.1

54. diacylglycerol kinase (n-C18:1), EC 2.7.1.107
   1,2-Diacyl-sn-glycerol dioctadec-11-enoyl + ATP <=> 1,2-dioctadec-11-enoyl-sn-glycerol 3-phosphate + ADP  (cytosol)
   Genes: CDB92133.1

55. CDP-diacylglycerol synthetase (n-C18:1), EC 2.7.7.41
   CTP + 1,2-dioctadec-11-enoyl-sn-glycerol 3-phosphate => PPi + H+ + CDP-1,2-dioctadec-11-enoylglycerol  (cytosol)
   Genes: CDB91748.1

56. diacylglycerol kinase (n-C16:0), EC 2.7.1.107
   1,2-Diacyl-sn-glycerol dihexadecanoyl + ATP => 1,2-dihexadecanoyl-sn-glycerol 3-phosphate + ADP  (cytosol)
   Genes: CDB92133.1

57. CDP-diacylglycerol synthetase (n-C16:0), EC 2.7.7.41
   CTP + 1,2-dihexadecanoyl-sn-glycerol 3-phosphate => PPi + H+ + CDP-1,2-dihexadecanoylglycerol  (cytosol)
   Genes: CDB91748.1

58. guanylate kinase (GMP:dATP)
   GMP + H+ + dATP <=> GDP + dADP  (cytosol)
   Genes: CDB92688.1

59. RNA transcription
   => RNA transcription  (cytosol)
   Genes: (CDB92455.1 or CDB92456.1) and CDB91531.1 and (CDB92215.1 or CDB92573.1) and CDB92026.1 and (CDB92455.1 or CDB92456.1) and CDB91572.1

60. murein D,D-carboxypeptidase (murein5p4p) (periplasm), EC 3.4.16.4
   two linked disacharide pentapeptide and tetrapeptide murein units (uncrosslinked, middle of chain) + H2O <=> D-Alanine + two linked disacharide tetrapeptide murein units (uncrosslinked, middle of chain)  (cytosol)
   Genes: CDB92054.1 or CDB91795.1 or CDB92100.1 or CDB91471.1 or CDB91614.1

61. UDP-N-acetylmuramoyl-L-alanyl-D-gamma-glutamyl-meso-2,6-diaminopimelate-D-alanine L,D-carboxypeptidase
   UDP-N-acetylmuramoyl-L-alanyl-D-gamma-glutamyl-meso-2,6-diaminopimelate-D-alanine + H2O <=> UDP-N-acetylmuramoyl-L-alanyl-D-gamma-glutamyl-meso-2-6-diaminopimelate + D-Alanine  (cytosol)
   Genes: CDB91650.1

62. murein D,D-carboxypeptidase (murein5px4p) (periplasm), EC 3.4.16.4
   two disacharide linked murein units, pentapeptide crosslinked tetrapeptide (A2pm->D-ala) (middle of chain) + H2O <=> D-Alanine + two disacharide linked murein units, tetrapeptide corsslinked tetrapeptide (A2pm->D-ala) (middle of chain)  (cytosol)
   Genes: CDB92054.1 or CDB91795.1 or CDB92100.1 or CDB91471.1 or CDB91614.1

63. D-alanine-poly(phosphoribitol) ligase, EC 6.1.1.13
   45 ATP + 45 D-Alanine + Prenol-45n teichoic acid => Prenol-45n teichoic acid-alanine substituted + 45 PPi + 45 AMP + 90 H+  (cytosol)

64. stearoyl-lipoteichoic acid synthesis (n=24), unlinked, D-alanine substituted
   24 ATP + 24 D-Alanine + Stearoyllipoteichoic acid (n=24), linked, unsubstituted => 24 PPi + 24 AMP + 48 H+ + Stearoyllipoteichoic acid (n=24), linked, D-alanine substituted  (cytosol)

65. murein D,D-endopeptidase (murein4px4p) (periplasm)
   two disacharide linked murein units, tetrapeptide corsslinked tetrapeptide (A2pm->D-ala) (middle of chain) + H2O <=> two linked disacharide tetrapeptide murein units (uncrosslinked, middle of chain)  (cytosol)
   Genes: CDB92054.1 or CDB91795.1 or CDB92100.1 or CDB91471.1 or CDB91614.1

66. aminopeptidase, EC 3.4.13.18
   Ala-Leu + H2O => L-Leucine + L-Alanine  (cytosol)
   Genes: CDB92031.1

67. Protein biosynthesis
   => Protein biosynthesis  (cytosol)
   Genes: (CDB92308.1 and CDB92290.1 and CDB92427.1 and CDB92447.1 and CDB92049.1 and CDB91668.1 and CDB92036.1 and CDB92576.1 and CDB92039.1 and CDB91721.1 and CDB91293.1 and CDB92028.1 and CDB91234.1 and CDB91867.1 and CDB92045.1 and CDB92048.1 and CDB92053.1 and CDB92438.1 and CDB91233.1 and CDB92052.1 and CDB92692.1 and CDB92395.1 and CDB92404.1 and CDB92042.1 and CDB92439.1 and CDB92667.1 and CDB92369.1 and CDB92716.1 and CDB92050.1 and CDB92040.1 and CDB92084.1 and CDB92034.1 and CDB91499.1 and CDB92051.1 and CDB91880.1 and CDB92058.1 and CDB91281.1 and CDB92046.1 and CDB92015.1 and CDB92043.1 and CDB92705.1 and CDB92446.1 and CDB92037.1 and CDB91751.1 and CDB92038.1 and CDB92363.1 and CDB92029.1 and CDB91842.1 and CDB91996.1 and CDB91358.1 and CDB92035.1 and CDB92025.1 and CDB92606.1 and CDB91605.1 and CDB91639.1 and CDB91841.1 and CDB91997.1 and CDB92027.1 and CDB92047.1 and CDB91379.1 and CDB92044.1 and CDB91670.1 and CDB92041.1) or CDB92449.1 or CDB92393.1 or CDB92444.1

68. N-Acetyl-D-glucosamine(anhydrous)N-Acetylmuramyl-tripeptide amidase
   N-Acetyl-D-glucosamine(anhydrous)N-Acetylmuramyl-tripeptide + H2O <=> L-alanine-D-glutamate-meso-2,6-diaminoheptanedioate + N-Acetyl-D-glucosamine(anhydrous)N-Acetylmuramic acid  (cytosol)
   Genes: CDB91754.1 or CDB91627.1 or CDB91586.1

69. anhydrous-N-Acetylmuramyl-tripeptide amidase
   1,6-anhydrous-N-Acetylmuramyl-tripeptide + H2O <=> 1,6-anhydrous-N-Acetylmuramate + L-alanine-D-glutamate-meso-2,6-diaminoheptanedioate  (cytosol)
   Genes: CDB91754.1 or CDB91627.1 or CDB91586.1

70. anhydrous-N-Acetylmuramyl-tetrapeptide amidase
   1,6-anhydrous-N-Acetylmuramyl-tetrapeptide + H2O <=> L-alanine-D-glutamate-meso-2,6-diaminoheptanedioate-D-alanine + 1,6-anhydrous-N-Acetylmuramate  (cytosol)
   Genes: CDB91754.1 or CDB91627.1 or CDB91586.1

71. N-Acetyl-D-glucosamine(anhydrous)N-Acetylmuramyl-tetrapeptide amidase
   N-Acetyl-D-glucosamine(anhydrous)N-Acetylmuramyl-tetrapeptide + H2O <=> L-alanine-D-glutamate-meso-2,6-diaminoheptanedioate-D-alanine + N-Acetyl-D-glucosamine(anhydrous)N-Acetylmuramic acid  (cytosol)
   Genes: CDB91754.1 or CDB91627.1 or CDB91586.1

72. isohexadecanoyl-Diacylglycerol kinase, EC 2.7.1.107
   1,2-Diisohexadecanoyl-sn-glycerol + ATP => ADP + 1,2-diisohexadecanoyl-sn-glycerol 3-phosphate  (cytosol)
   Genes: CDB92133.1

73. isohexadecanoyl-phosphatidate cytidylyltransferase, EC 2.7.7.41
   CTP + 1,2-diisohexadecanoyl-sn-glycerol 3-phosphate => PPi + CDP-1,2-diisohexadecanoylglycerol + H+  (cytosol)
   Genes: CDB91748.1

74. diacylglycerol kinase (n-C18:0), EC 2.7.1.107
   1,2-Diacyl-sn-glycerol dioctadecanoyl + ATP => ADP + 1,2-dioctadecanoyl-sn-glycerol 3-phosphate  (cytosol)
   Genes: CDB92133.1

75. CDP-diacylglycerol synthetase (n-C18:0), EC 2.7.7.41
   1,2-dioctadecanoyl-sn-glycerol 3-phosphate + CTP => CDP-1,2-dioctadecanoylglycerol + PPi + H+  (cytosol)
   Genes: CDB91748.1

76. isoheptadecanoyl-Diacylglycerol kinase, EC 2.7.1.107
   1,2-Diisoheptadecanoyl-sn-glycerol + ATP <=> 1,2-diisoheptadecanoyl-sn-glycerol 3-phosphate + ADP  (cytosol)
   Genes: CDB92133.1

77. isoheptadecanoyl-phosphatidate cytidylyltransferase, EC 2.7.7.41
   CTP + 1,2-diisoheptadecanoyl-sn-glycerol 3-phosphate => PPi + H+ + CDP-1,2-diisoheptadecanoylglycerol  (cytosol)
   Genes: CDB91748.1

78. anteisopentadecanoyl-Diacylglycerol kinase, EC 2.7.1.107
   1,2-Dianteisopentadecanoyl-sn-glycerol + ATP <=> ADP + 1,2-dianteisopentadecanoyl-sn-glycerol 3-phosphate  (cytosol)
   Genes: CDB92133.1

79. anteisopentadecanoyl-phosphatidate cytidylyltransferase, EC 2.7.7.41
   1,2-dianteisopentadecanoyl-sn-glycerol 3-phosphate + CTP => PPi + H+ + CDP-1,2-dianteisopentadecanoylglycerol  (cytosol)
   Genes: CDB91748.1

80. PPTT, EC 2.5.1.-, 2.5.1.33
   Isopentenyldiphosphate + pendp => PPi + H+ + all-trans-Hexaprenyl diphosphate  (cytosol)
   Genes: CDB91772.1

81. trans-hexaprenyltranstransferase, EC 2.5.1.-, 2.5.1.30
   Isopentenyldiphosphate + all-trans-Hexaprenyl diphosphate => all-trans-Heptaprenyl diphosphate + PPi + H+  (cytosol)
   Genes: CDB91772.1

82. rxn12008, EC 2.5.1.-
   Isopentenyldiphosphate + all-trans-Heptaprenyl diphosphate => Farnesylfarnesylgeraniol + PPi + H+  (cytosol)

83. murein D,D-endopeptidase (murein4px4px4p) (periplasm)
   three disacharide linked murein units (tetrapeptide crosslinked tetrapeptide (A2pm->D-ala) & tetrapeptide corsslinked tetrapeptide (A2pm->D-ala)) (middle of chain) + H2O <=> three disacharide linked murein units (tetrapeptide crosslinked tetrapeptide (A2pm->D-ala), one uncrosslinked tetrapaptide) (middle of chain)  (cytosol)
   Genes: CDB92054.1 or CDB91795.1 or CDB92100.1 or CDB91471.1 or CDB91614.1

84. diacylglycerol kinase (n-C12:0), EC 2.7.1.107
   1,2-Diacyl-sn-glycerol didodecanoyl + ATP => ADP + 1,2-didodecanoyl-sn-glycerol 3-phosphate  (cytosol)
   Genes: CDB92133.1

85. CDP-diacylglycerol synthetase (n-C12:0), EC 2.7.7.41
   1,2-didodecanoyl-sn-glycerol 3-phosphate + CTP => CDP-1,2-didodecanoylglycerol + PPi + H+  (cytosol)
   Genes: CDB91748.1

86. adenylate kinase (Inorganic triphosphate)
   Triphosphate + AMP <=> ADP + PPi  (cytosol)
   Genes: CDB92032.1

87. isotetradecanoyl-Diacylglycerol kinase, EC 2.7.1.107
   1,2-Diisotetradecanoyl-sn-glycerol + ATP <=> ADP + 1,2-diisotetradecanoyl-sn-glycerol 3-phosphate  (cytosol)
   Genes: CDB92133.1

88. isotetradecanoyl-phosphatidate cytidylyltransferase, EC 2.7.7.41
   1,2-diisotetradecanoyl-sn-glycerol 3-phosphate + CTP => CDP-1,2-diisotetradecanoylglycerol + PPi + H+  (cytosol)
   Genes: CDB91748.1

89. diacylglycerol kinase (n-C14:0), EC 2.7.1.107
   1,2-Diacyl-sn-glycerol ditetradecanoyl + ATP => ADP + 1,2-ditetradecanoyl-sn-glycerol 3-phosphate  (cytosol)
   Genes: CDB92133.1

90. CDP-diacylglycerol synthetase (n-C14:0), EC 2.7.7.41
   1,2-ditetradecanoyl-sn-glycerol 3-phosphate + CTP => PPi + H+ + CDP-1,2-ditetradecanoylglycerol  (cytosol)
   Genes: CDB91748.1

91. diacylglycerol kinase (n-C16:1), EC 2.7.1.107
   1,2-Diacyl-sn-glycerol dihexadec-9-enoyl + ATP => ADP + 1,2-dihexadec-9-enoyl-sn-glycerol 3-phosphate  (cytosol)
   Genes: CDB92133.1

92. CDP-diacylglycerol synthetase (n-C16:1), EC 2.7.7.41
   1,2-dihexadec-9-enoyl-sn-glycerol 3-phosphate + CTP => CDP-1,2-dihexadec-9-enoylglycerol + PPi + H+  (cytosol)
   Genes: CDB91748.1

93. rxn04132
   5-Hydroxyisourate + H2O => CO2 + H+ + (R)-Allantoin  (cytosol)

94. rxn04133
   H2O + 5-Hydroxyisourate => Allantoin + CO2 + H+  (cytosol)

95. RXN-13329
   Glyoxalate + NH3 => Iminoglycine + H2O  (cytosol)

96. O-Succinylbenzoyl-CoA 1,4-dihydroxy-2-naphthoate-lyase, EC 4.1.3.36
   Succinylbenzoyl-CoA => CoA + 1-4-Dihydroxy-2-naphthoate  (cytosol)

97. NAD kinase (dCTP), EC 2.7.1.23
   NADP + H+ + dCDP => NAD + dCTP  (cytosol)

98. rxn00625
   S + Sulfite => H2S2O3  (cytosol)

99. nitrite Reductase (Menaquinole-8, periplasm)
   2 H2O + NH3 + 3 Menaquinone 8 => 2 H+ + Nitrite + 3 Menaquinol 8  (cytosol)

100. nitrite Reductase (Ubiquinole-8, periplasm)
   3 Ubiquinol-8 + 2 H+ + Nitrite => 2 H2O + NH3 + 3 Ubiquinone-8  (cytosol)

101. Adenosine 3',5'-bisphosphate 3'-phosphohydrolase, EC 3.1.3.7
   H2O + Adenosine 3-5-bisphosphate => Phosphate + AMP  (cytosol)

102. D-glucose-6-phosphate aldose-ketose-isomerase, EC 5.3.1.9
   D-glucose-6-phosphate => D-fructose-6-phosphate  (cytosol)

103. diphosphate:D-fructose-6-phosphate 1-phosphotransferase, EC 2.7.1.90
   PPi + D-fructose-6-phosphate => Phosphate + H+ + D-fructose-1,6-bisphosphate  (cytosol)

104. CDP-glycerol:poly(glycerophosphate) glycerophosphotransferase, EC 2.7.8.12
   45 CDPglycerol + N-Acetyl-beta-D-mannosaminyl-1,4-N-acetyl-D- glucosaminyldiphosphoundecaprenol => 45 CMP + 45 H+ + Prenol-45n teichoic acid  (cytosol)

105. Poly(glycerol-phosphate) alpha-glucosyltransferase, EC 2.4.1.52
   Prenol-45n teichoic acid + 45 UDP-glucose => 45 UDP + Prenol-45n teichoic acid-glucose substituted  (cytosol)

106. CYSTATHIONASE-RXN
   H2O + (2R)-2-azaniumyl-4-{[(2R)-2-azaniumyl-2-carboxylatoethyl]sulfanyl}butanoate => L-Cysteine + L-Homoserine  (cytosol)

107. uridine phosphorylase
   Phosphate + Deoxyuridine => Uracil + Ribose 1-phosphate  (cytosol)

108. RXN-7678
   NADP + Chlorophyll b => NADPH + O2 + 7(1)-Hydroxychlorophyll a  (cytosol)

109. palmitoyl-lipoteichoic acid synthesis (n=24), linked, N-acetylglucosamine substituted, EC 2.7.8.-
   Palmitoyllipoteichoic acid (n=24), linked, unsubstituted + 24 UDP-N-acetylglucosamine <=> Palmitoyllipoteichoic acid (n=24), linked, N-acetyl-D-glucosamine + 24 UDP  (cytosol)
   Genes: CDB91938.1

110. anteisopentadecanoyl-lipoteichoic acid synthesis (n=24), linked, N-acetylglucosamine substituted, EC 2.7.8.-
   Anteisopentadecanoyllipoteichoic acid (n=24), linked, unsubstituted + 24 UDP-N-acetylglucosamine <=> Anteisopentadecanoyllipoteichoic acid (n=24), linked, N-acetyl-D-glucosamine + 24 UDP  (cytosol)
   Genes: CDB91938.1

111. isopentadecanoyl-lipoteichoic acid synthesis (n=24), linked, N-acetylglucosamine substituted, EC 2.7.8.-
   Isopentadecanoyllipoteichoic acid (n=24), linked, unsubstituted + 24 UDP-N-acetylglucosamine <=> Isopentadecanoyllipoteichoic acid (n=24), linked, N-acetyl-D-glucosamine + 24 UDP  (cytosol)
   Genes: CDB91938.1

112. stearoyl-lipoteichoic acid synthesis (n=24), linked, N-acetylglucosamine substituted, EC 2.7.8.-
   Stearoyllipoteichoic acid (n=24), linked, unsubstituted + 24 UDP-N-acetylglucosamine <=> Stearoyllipoteichoic acid (n=24), linked, N-acetyl-D-glucosamine + 24 UDP  (cytosol)
   Genes: CDB91938.1

113. isohexadecanoyl-lipoteichoic acid synthesis (n=24), linked, N-acetylglucosamine substituted, EC 2.7.8.-
   Isohexadecanoyllipoteichoic acid (n=24), linked, unsubstituted + 24 UDP-N-acetylglucosamine <=> Isohexadecanoyllipoteichoic acid (n=24), linked, N-acetyl-D-glucosamine + 24 UDP  (cytosol)
   Genes: CDB91938.1

114. myristoyl-lipoteichoic acid synthesis (n=24), linked, N-acetylglucosamine substituted, EC 2.7.8.-
   Myristoyllipoteichoic acid (n=24), linked, unsubstituted + 24 UDP-N-acetylglucosamine <=> Myristoyllipoteichoic acid (n=24), linked, N-acetyl-D-glucosamine + 24 UDP  (cytosol)
   Genes: CDB91938.1

115. isotetradecanoyl-lipoteichoic acid synthesis (n=24), linked, N-acetylglucosamine substituted, EC 2.7.8.-
   Isotetradecanoyllipoteichoic acid (n=24), linked, unsubstituted + 24 UDP-N-acetylglucosamine <=> Isotetradecanoyllipoteichoic acid (n=24), linked, N-acetyl-D-glucosamine + 24 UDP  (cytosol)
   Genes: CDB91938.1

116. Maltodextrin phosphorylase (maltopentaose)
   Glucose-1-phosphate + Maltotetraose => Maltopentaose + Phosphate  (cytosol)

117. alpha-amylase
   Maltopentaose => Amylose  (cytosol)

118. 1,4-alpha-glucan branching enzyme, EC 2.4.1.18
   Amylose => Glycogen  (cytosol)

119. glucan 1,4-alpha-glucosidase
   H2O + Glycogen => D-Glucose + glycogen(n-1)  (cytosol)

120. Maltodextrin glucosidase (maltotetraose)
   D-Glucose + Amylotriose => H2O + Maltotetraose  (cytosol)

121. glycogen synthase (UDPGlc)
   UDP + Glycogen => UDP-glucose + glycogen(n-1)  (cytosol)

122. TECA4S
   30 UDP-N-acetyl-D-galactosamine + H2O + 30 UDP-glucose => 30 UDP + 30 H+ + 30 UMP + tcam  (cytosol)

123. UDP-N-acetyl-D-glucosamine pyrophosphohydrolase (periplasm), EC 3.6.1.45
   2 H+ + UMP + N-Acetyl-D-glucosamine1-phosphate => H2O + UDP-N-acetylglucosamine  (cytosol)

124. stearoyl-UDP-glucosyltransferase (monoglucosyl)
   UDP-glucose + 1,2-Diacyl-sn-glycerol dioctadecanoyl => Monoglucosyl-1,2 distearoylglycerol + UDP  (cytosol)

125. stearoyl-UDP-glucosyltransferase (diglucosyl)
   UDP-glucose + Monoglucosyl-1,2 distearoylglycerol => UDP + Diglucosyl-1,2 distearoylglycerol  (cytosol)

126. stearoyl-lipoteichoic acid synthesis (n=24), linked, unsubstituted, EC 2.7.8.12
   24 CDPglycerol + Diglucosyl-1,2 distearoylglycerol => 24 CMP + 24 H+ + Stearoyllipoteichoic acid (n=24), linked, unsubstituted  (cytosol)

127. stearoyl-lipoteichoic acid synthesis (n=24), linked, glucose substituted, EC 2.4.1.52
   24 UDP-glucose + Stearoyllipoteichoic acid (n=24), linked, unsubstituted => 24 UDP + Stearoyllipoteichoic acid (n=24), linked, glucose substituted  (cytosol)

128. 1,4-alpha-glucan-branching enzyme
   Phosphate + Glycogen => Glucose-1-phosphate + glycogen(n-1)  (cytosol)

129. D-Glucose-1-phosphate:riboflavin 5'-phosphotransferase, EC 2.7.1.42
   Glucose-1-phosphate + Riboflavin => D-Glucose + FMN  (cytosol)

130. alpha-D-Glucose-1-phosphate:alpha-D-glucose-1-phosphate 4-alpha-D-glucosyltransferase (dephosphorylating), EC 2.4.1.139
   H2O + 2 Glucose-1-phosphate => 2 Phosphate + Maltose  (cytosol)

131. fumarate reductase, EC 1.3.99.1
   Succinate + Menaquinone 8 => Fumarate + Menaquinol 8  (cytosol)

132. fumarate reductase, EC 1.3.99.1
   Fumarate + 2-Demethylmenaquinol 8 => Succinate + 2-Demethylmenaquinone 8  (cytosol)